One subsystem of iCN718 strain model 470.1575, a genome-scale metabolic model of Acinetobacter baumannii strain 470.1575: 5 reactions and 4 genes.

1. OGDE1
   2 Oxoadipate + Lipoamide C8H15NOS2 => S-Glutaryldihydrolipoamide + CO2  (cytosol)
   Genes: ABAYE0780

2. Glutaryl CoAdihydrolipoamide S succinyltransferase, EC 2.3.1.61
   S-Glutaryldihydrolipoamide + Coenzyme A <=> Dihydrolipoamide C8H17NOS2 + Glutaryl-CoA mitochondria  (cytosol)
   Genes: ABAYE0781

3. GCDH
   Glutaryl-CoA mitochondria <=> Crotonoyl-CoA + CO2  (cytosol)
   Genes: ABAYE3097

4. ABSD
   L-Lysine + Nicotinamide adenine dinucleotide phosphate - reduced + O2 <=> Nicotinamide adenine dinucleotide phosphate + Nhlys  (cytosol)
   Genes: ABAYE1094

5. ALDH_1
   H2O + (S)-Methylmalonate semialdehyde + Nicotinamide adenine dinucleotide <=> 2 H+ + Methylmalonate + Nicotinamide adenine dinucleotide - reduced  (cytosol)

Subsystem: Lysine degradation